A KEGG organism pathway
Organism: Emticicia oligotrophica (Prokaryotes > Bacteria > Bacteroidota > Emticicia)
Projected from a reference pathway through KEGG orthologs, so not all of it need apply to this organism.
Only part of this genome's gene assignments is listed here. (part 4 of 7)

Reaction sequence 55 (genes listed for only part of it):
4) 3-Hydroxyglutaryl-[acp] methyl ester <=> Enoylglutaryl-[acp] methyl ester. Reaction R10117.
5) Enoylglutaryl-[acp] methyl ester <=> Glutaryl-[acp] methyl ester. Enoylglutaryl-[acp] methyl ester + NADPH + H+ <=> Glutaryl-[acp] methyl ester + NADP+ (R10118, EC 1.3.1.10). Catalysed by enoyl-[acyl-carrier protein] reductase I: Emtol_1921.
6) Glutaryl-[acp] methyl ester <=> 3-Ketopimeloyl-[acp] methyl ester. Glutaryl-[acp] methyl ester + Malonyl-[acyl-carrier protein] <=> 3-Ketopimeloyl-[acp] methyl ester + CO2 + Acyl-carrier protein (R10119, EC 2.3.1.179). Catalysed by 3-oxoacyl-[acyl-carrier-protein] synthase II: Emtol_1949.
7) 3-Ketopimeloyl-[acp] methyl ester <=> 3-Hydroxypimeloyl-[acp] methyl ester. 3-Ketopimeloyl-[acp] methyl ester + NADPH + H+ <=> 3-Hydroxypimeloyl-[acp] methyl ester + NADP+ (R10120, EC 1.1.1.100). Catalysed by 3-oxoacyl-[acyl-carrier protein] reductase: Emtol_0095, Emtol_1153, Emtol_1311, Emtol_4219.
8) 3-Hydroxypimeloyl-[acp] methyl ester <=> Enoylpimeloyl-[acp] methyl ester. Reaction R10121.
9) Enoylpimeloyl-[acp] methyl ester <=> Pimeloyl-[acyl-carrier protein] methyl ester. Enoylpimeloyl-[acp] methyl ester + NADPH + H+ <=> Pimeloyl-[acyl-carrier protein] methyl ester + NADP+ (R10122, EC 1.3.1.10). Catalysed by enoyl-[acyl-carrier protein] reductase I: Emtol_1921.
10) Pimeloyl-[acyl-carrier protein] methyl ester <=> Pimeloyl-[acyl-carrier protein]. Reaction R09725.

Reaction sequence 56 (genes listed for only part of it):
1) GTP <=> Formamidopyrimidine nucleoside triphosphate. Reaction R00428 (Emtol_4125), as in step 1 of reaction sequence 44.
2) Formamidopyrimidine nucleoside triphosphate <=> 2,5-Diaminopyrimidine nucleoside triphosphate. Reaction R05046 (Emtol_4125), as in step 2 of reaction sequence 44.
3) 2,5-Diaminopyrimidine nucleoside triphosphate <=> 2,5-Diamino-6-(5'-triphosphoryl-3',4'-trihydroxy-2'-oxopentyl)-amino-4-oxopyrimidine. Reaction R05048 (Emtol_4125), as in step 3 of reaction sequence 44.
4) 2,5-Diamino-6-(5'-triphosphoryl-3',4'-trihydroxy-2'-oxopentyl)-amino-4-oxopyrimidine <=> 7,8-Dihydroneopterin 3'-triphosphate. Reaction R04639 (Emtol_4125), as in step 4 of reaction sequence 44.
5) 7,8-Dihydroneopterin 3'-triphosphate <=> 6-Carboxy-5,6,7,8-tetrahydropterin. 7,8-Dihydroneopterin 3'-triphosphate + H2O <=> 6-Carboxy-5,6,7,8-tetrahydropterin + Acetaldehyde + Triphosphate (R09959, EC 4.1.2.50). Catalysed by 6-pyruvoyltetrahydropterin/6-carboxytetrahydropterin synthase: Emtol_3979, Emtol_4124.
6) 6-Carboxy-5,6,7,8-tetrahydropterin <=> 7-Carboxy-7-carbaguanine. 6-Carboxy-5,6,7,8-tetrahydropterin <=> 7-Carboxy-7-carbaguanine + Ammonia (R10002, EC 4.3.99.3). Catalysed by 7-carboxy-7-deazaguanine synthase: Emtol_4103.
7) 7-Carboxy-7-carbaguanine <=> 7-Cyano-7-carbaguanine. Reaction R09978.
8) 7-Cyano-7-carbaguanine <=> 7-Aminomethyl-7-carbaguanine. Reaction R07605.

Reaction sequence 57 (genes listed for only part of it):
1) Phosphoenolpyruvate + D-Erythrose 4-phosphate <=> 2-Dehydro-3-deoxy-D-arabino-heptonate 7-phosphate. Reaction R01826.
2) 2-Dehydro-3-deoxy-D-arabino-heptonate 7-phosphate <=> 3-Dehydroquinate. 2-Dehydro-3-deoxy-D-arabino-heptonate 7-phosphate <=> 3-Dehydroquinate + Orthophosphate (R03083, EC 4.2.3.4). Catalysed by 3-dehydroquinate synthase: Emtol_0525, Emtol_2567.
3) 3-Dehydroquinate <=> 3-Dehydroshikimate. 3-Dehydroquinate <=> 3-Dehydroshikimate + H2O (R03084, EC 4.2.1.10). Catalysed by 3-dehydroquinate dehydratase II: Emtol_2847.
4) 3-Dehydroshikimate <=> Shikimate. Reaction R02413.
5) Shikimate <=> Shikimate 3-phosphate. ATP + Shikimate <=> ADP + Shikimate 3-phosphate (R02412, EC 2.7.1.71). Catalysed by shikimate kinase: Emtol_3869.
6) Shikimate 3-phosphate <=> 5-O-(1-Carboxyvinyl)-3-phosphoshikimate. Phosphoenolpyruvate + Shikimate 3-phosphate <=> Orthophosphate + 5-O-(1-Carboxyvinyl)-3-phosphoshikimate (R03460, EC 2.5.1.19). Catalysed by 3-phosphoshikimate 1-carboxyvinyltransferase: Emtol_3733.
7) 5-O-(1-Carboxyvinyl)-3-phosphoshikimate <=> Chorismate. 5-O-(1-Carboxyvinyl)-3-phosphoshikimate <=> Chorismate + Orthophosphate (R01714, EC 4.2.3.5). Catalysed by chorismate synthase: Emtol_3531.

Reaction sequence 58 (genes listed for only part of it):
1) L-Leucine <=> 4-Methyl-2-oxopentanoate. L-Leucine + 2-Oxoglutarate <=> 4-Methyl-2-oxopentanoate + L-Glutamate (R01090, EC 2.6.1.42). Catalysed by branched-chain amino acid aminotransferase: Emtol_1470, Emtol_1486.
2) 4-Methyl-2-oxopentanoate + Enzyme N6-(lipoyl)lysine => [Dihydrolipoyllysine-residue (2-methylpropanoyl)transferase] S-(3-methylbutanoyl)dihydrolipoyllysine. Reaction R07601 then R07602.
3) [Dihydrolipoyllysine-residue (2-methylpropanoyl)transferase] S-(3-methylbutanoyl)dihydrolipoyllysine <=> 3-Methylbutanoyl-CoA + Enzyme N6-(dihydrolipoyl)lysine. Reaction R04097.
4) Enzyme N6-(dihydrolipoyl)lysine <=> Enzyme N6-(lipoyl)lysine. Reaction R07618 (Emtol_1014, Emtol_1896), as in step 3 of reaction sequence 13.
5) From the product of step 3: 3-Methylbutanoyl-CoA <=> 3-Methylcrotonyl-CoA. 3-Methylbutanoyl-CoA + FAD <=> 3-Methylcrotonyl-CoA + FADH2 (R04095, EC 1.3.8.7). Catalysed by acyl-CoA dehydrogenase: Emtol_2205.
6) 3-Methylcrotonyl-CoA <=> 3-Methylglutaconyl-CoA. ATP + 3-Methylcrotonyl-CoA + HCO3- <=> ADP + Orthophosphate + 3-Methylglutaconyl-CoA (R04138, EC 6.4.1.4). Catalysed by 3-methylcrotonyl-CoA carboxylase beta subunit: Emtol_4037.
7) 3-Methylglutaconyl-CoA <=> (S)-3-Hydroxy-3-methylglutaryl-CoA. Reaction R02085.
8) (S)-3-Hydroxy-3-methylglutaryl-CoA <=> Acetoacetate. (S)-3-Hydroxy-3-methylglutaryl-CoA <=> Acetyl-CoA + Acetoacetate (R01360, EC 4.1.3.4). Catalysed by hydroxymethylglutaryl-CoA lyase: Emtol_4035.

Reaction sequence 59 (genes listed for only part of it):
1) D-Glucuronate <=> D-Fructuronate (R01482, EC 5.3.1.12). Catalysed by glucuronate isomerase: Emtol_2698.
2) D-Fructuronate <=> D-Mannonate. Reaction R02454.
3) D-Mannonate <=> 2-Dehydro-3-deoxy-D-gluconate. D-Mannonate <=> 2-Dehydro-3-deoxy-D-gluconate + H2O (R05606, EC 4.2.1.8). Catalysed by mannonate dehydratase: Emtol_1573, Emtol_4139.
4) 2-Dehydro-3-deoxy-D-gluconate <=> 2-Dehydro-3-deoxy-6-phospho-D-gluconate. Reaction R01541 (Emtol_1572), as in step 4 of reaction sequence 24.
5) 2-Dehydro-3-deoxy-6-phospho-D-gluconate <=> Pyruvate + D-Glyceraldehyde 3-phosphate. Reaction R05605 (Emtol_1571), as in step 5 of reaction sequence 24.

Reaction sequence 60 (genes listed for only part of it):
1) L-Tyrosine <=> 3-(4-Hydroxyphenyl)pyruvate. L-Tyrosine + 2-Oxoglutarate <=> 3-(4-Hydroxyphenyl)pyruvate + L-Glutamate (R00734, EC 2.6.1.1, 2.6.1.9). Catalysed by aspartate aminotransferase: Emtol_2001; histidinol-phosphate aminotransferase: Emtol_2518, Emtol_3030.
2) 3-(4-Hydroxyphenyl)pyruvate <=> Homogentisate. 3-(4-Hydroxyphenyl)pyruvate + Oxygen <=> Homogentisate + CO2 (R02521, EC 1.13.11.27). Catalysed by 4-hydroxyphenylpyruvate dioxygenase: Emtol_3646.
3) Homogentisate <=> 4-Maleylacetoacetate. Homogentisate + Oxygen <=> 4-Maleylacetoacetate (R02519, EC 1.13.11.5). Catalysed by homogentisate 1,2-dioxygenase: Emtol_3647.
4) 4-Maleylacetoacetate <=> 4-Fumarylacetoacetate. Reaction R03181.
5) 4-Fumarylacetoacetate <=> Acetoacetate + Fumarate. Acetoacetate + Fumarate <=> 4-Fumarylacetoacetate + H2O (R01364, EC 3.7.1.2). Catalysed by fumarylacetoacetase: Emtol_3643.

Reaction sequence 61 (genes listed for only part of it):
1) L-Valine <=> 3-Methyl-2-oxobutanoic acid. Reaction R01214 (Emtol_1470, Emtol_1486), as in step 5 of reaction sequence 3.
2) 3-Methyl-2-oxobutanoic acid <=> 2-Dehydropantoate. 5,10-Methylenetetrahydrofolate + 3-Methyl-2-oxobutanoic acid + H2O <=> Tetrahydrofolate + 2-Dehydropantoate (R01226, EC 2.1.2.11). Catalysed by 3-methyl-2-oxobutanoate hydroxymethyltransferase: Emtol_1635.
3) 2-Dehydropantoate <=> (R)-Pantoate. Reaction R02472.
4) New starting compound: L-Aspartate <=> beta-Alanine. L-Aspartate <=> beta-Alanine + CO2 (R00489, EC 4.1.1.11). Catalysed by aspartate 1-decarboxylase: Emtol_0852.
5) (R)-Pantoate + beta-Alanine <=> Pantothenate. ATP + (R)-Pantoate + beta-Alanine <=> AMP + Diphosphate + Pantothenate (R02473, EC 6.3.2.1). Catalysed by pantoate--beta-alanine ligase: Emtol_0952.

Reaction sequence 62 (genes listed for only part of it):
1) UDP <=> dUDP. Reaction R02018 (Emtol_1366, Emtol_2540), as in step 7 of reaction sequence 10.
2) dUDP <=> dUTP. Reaction R02331 (Emtol_1969), as in step 8 of reaction sequence 10.
3) dUTP <=> dUMP. Reaction R02100.
4) dUMP <=> dTMP. dUMP + 5,10-Methylenetetrahydrofolate <=> Dihydrofolate + dTMP (R02101, EC 2.1.1.45). Catalysed by thymidylate synthase: Emtol_3428.
5) dTMP <=> dTDP. Reaction R02094.
6) dTDP <=> dTTP. ATP + dTDP <=> ADP + dTTP (R02093, EC 2.7.4.6). Catalysed by nucleoside-diphosphate kinase: Emtol_1969.

Reaction sequence 63 (genes listed for only part of it):
1) AMP <=> IMP. Reaction R00181.
2) IMP <=> Inosine. IMP + H2O <=> Inosine + Orthophosphate (R01126, EC 3.1.3.5). Catalysed by 5'/3'-nucleotidase: Emtol_4169.
3) From the substrate of step 1: AMP <=> Adenosine. AMP + H2O <=> Adenosine + Orthophosphate (R00183, EC 3.1.3.5). Catalysed by 5'/3'-nucleotidase: Emtol_4169.
4) Adenosine <=> Inosine. Adenosine + H2O <=> Inosine + Ammonia (R01560, EC 3.5.4.4). Catalysed by adenosine deaminase: Emtol_0801.
5) Inosine <=> Hypoxanthine. Inosine + Orthophosphate <=> Hypoxanthine + alpha-D-Ribose 1-phosphate (R01863, EC 2.4.2.1). Catalysed by purine-nucleoside phosphorylase: Emtol_0343.
6) Hypoxanthine <=> Xanthine. Reaction R01768 or R01769.
7) Xanthine <=> Urate. Reaction R02103 or R02107.

Reaction sequence 64 (genes listed for only part of it):
1) D-Fructose 6-phosphate <=> D-Glucosamine 6-phosphate. L-Glutamine + D-Fructose 6-phosphate <=> L-Glutamate + D-Glucosamine 6-phosphate (R00768, EC 2.6.1.16). Catalysed by glutamine---fructose-6-phosphate transaminase (isomerizing): Emtol_0637.
2) D-Glucosamine 6-phosphate <=> alpha-D-Glucosamine 1-phosphate. Reaction R02060.
3) alpha-D-Glucosamine 1-phosphate <=> N-Acetyl-alpha-D-glucosamine 1-phosphate. Reaction R05332.
4) N-Acetyl-alpha-D-glucosamine 1-phosphate <=> UDP-N-acetyl-alpha-D-glucosamine. Reaction R00416.
5) UDP-N-acetyl-alpha-D-glucosamine <=> UDP-N-acetyl-3-(1-carboxyvinyl)-D-glucosamine. Phosphoenolpyruvate + UDP-N-acetyl-alpha-D-glucosamine <=> UDP-N-acetyl-3-(1-carboxyvinyl)-D-glucosamine + Orthophosphate (R00660, EC 2.5.1.7). Catalysed by UDP-N-acetylglucosamine 1-carboxyvinyltransferase: Emtol_3158.
6) UDP-N-acetyl-3-(1-carboxyvinyl)-D-glucosamine <=> UDP-N-acetylmuramate. UDP-N-acetylmuramate + NAD+ <=> UDP-N-acetyl-3-(1-carboxyvinyl)-D-glucosamine + NADH + H+ (R03191, EC 1.3.1.98). Catalysed by UDP-N-acetylmuramate dehydrogenase: Emtol_2295. Alternatively: UDP-N-acetylmuramate + NADP+ <=> UDP-N-acetyl-3-(1-carboxyvinyl)-D-glucosamine + NADPH + H+ (R03192, EC 1.3.1.98). Catalysed by UDP-N-acetylmuramate dehydrogenase: Emtol_2295.

Reaction sequence 65:
1) Chorismate <=> Prephenate (R01715, EC 5.4.99.5). Catalysed by chorismate mutase: Emtol_3294; chorismate mutase / prephenate dehydratase: Emtol_3959.
2) Prephenate <=> Phenylpyruvate. Prephenate <=> Phenylpyruvate + H2O + CO2 (R01373, EC 4.2.1.51). Catalysed by chorismate mutase / prephenate dehydratase: Emtol_3959.
3) Phenylpyruvate <=> L-Phenylalanine. L-Phenylalanine + 2-Oxoglutarate <=> Phenylpyruvate + L-Glutamate (R00694, EC 2.6.1.1, 2.6.1.9). Catalysed by aspartate aminotransferase: Emtol_2001; histidinol-phosphate aminotransferase: Emtol_2518, Emtol_3030.

Reaction sequence 66 (genes listed for only part of it):
1) Phosphoenolpyruvate <=> (2R)-O-Phospho-3-sulfolactate. (2R)-O-Phospho-3-sulfolactate <=> Sulfite + Phosphoenolpyruvate (R07476, EC 4.4.1.19). Catalysed by phosphosulfolactate synthase: Emtol_2406.
2) (2R)-O-Phospho-3-sulfolactate <=> (2R)-3-Sulfolactate. (2R)-O-Phospho-3-sulfolactate + H2O <=> (2R)-3-Sulfolactate + Orthophosphate (R05789, EC 3.1.3.71). Catalysed by 2-phosphosulfolactate phosphatase: Emtol_1609.
3) (2R)-3-Sulfolactate <=> 3-Sulfopyruvate. (2R)-3-Sulfolactate + NAD+ <=> 3-Sulfopyruvate + NADH + H+ (R07136, EC 1.1.1.37). Catalysed by malate dehydrogenase: Emtol_3421.
4) 3-Sulfopyruvate <=> Sulfoacetaldehyde. Reaction R05774.
5) Sulfoacetaldehyde <=> Coenzyme M. Reaction R09153.

Reaction sequence 67 (genes listed for only part of it):
1) L-Methionine <=> S-Adenosyl-L-methionine. Orthophosphate + Diphosphate + S-Adenosyl-L-methionine <=> ATP + L-Methionine + H2O (R00177, EC 2.5.1.6). Catalysed by S-adenosylmethionine synthetase: Emtol_1067.
2) S-Adenosyl-L-methionine <=> S-Adenosyl-L-homocysteine. S-Adenosyl-L-methionine + DNA cytosine <=> S-Adenosyl-L-homocysteine + 5-Methylcytosine in DNA (R04858, EC 2.1.1.37). Catalysed by DNA (cytosine-5)-methyltransferase 1: Emtol_3649.
3) S-Adenosyl-L-homocysteine <=> L-Homocysteine. S-Adenosyl-L-homocysteine + H2O <=> Adenosine + L-Homocysteine (R00192, EC 3.13.2.1). Catalysed by adenosylhomocysteinase: Emtol_1714.
4) L-Serine + L-Homocysteine <=> L-Cystathionine. Reaction R01290.

Reaction sequence 68 (genes listed for only part of it):
1) Tetrahydrofolate <=> 5,10-Methylenetetrahydrofolate. Reaction R00945 (Emtol_2706), as in step 1 of reaction sequence 53.
2) 5,10-Methylenetetrahydrofolate <=> 5,10-Methenyltetrahydrofolate. 5,10-Methylenetetrahydrofolate + NADP+ <=> 5,10-Methenyltetrahydrofolate + NADPH (R01220, EC 1.5.1.5). Catalysed by methylenetetrahydrofolate dehydrogenase (NADP+) / methenyltetrahydrofolate cyclohydrolase: Emtol_3987.
3) 5,10-Methenyltetrahydrofolate <=> 10-Formyltetrahydrofolate. 5,10-Methenyltetrahydrofolate + H2O <=> 10-Formyltetrahydrofolate + H+ (R01655, EC 3.5.4.9). Catalysed by methylenetetrahydrofolate dehydrogenase (NADP+) / methenyltetrahydrofolate cyclohydrolase: Emtol_3987.
4) 10-Formyltetrahydrofolate <=> Tetrahydrofolate. Reaction R00943.

Reaction sequence 69:
1) Propanoyl-CoA <=> (S)-Methylmalonyl-CoA. ATP + Propanoyl-CoA + HCO3- <=> ADP + Orthophosphate + (S)-Methylmalonyl-CoA (R01859, EC 6.4.1.3). Catalysed by propionyl-CoA carboxylase beta subunit: Emtol_0630.
2) (S)-Methylmalonyl-CoA <=> (R)-Methylmalonyl-CoA. (R)-Methylmalonyl-CoA <=> (S)-Methylmalonyl-CoA (R02765, EC 5.1.99.1). Catalysed by methylmalonyl-CoA/ethylmalonyl-CoA epimerase: Emtol_0458.
3) (R)-Methylmalonyl-CoA <=> Succinyl-CoA (R00833, EC 5.4.99.2). Catalysed by methylmalonyl-CoA mutase: Emtol_0827, Emtol_4317.

Reaction sequence 70 (genes listed for only part of it):
1) D-Galactose <=> alpha-D-Galactose (R10619, EC 5.1.3.3). Catalysed by aldose 1-epimerase: Emtol_3819, Emtol_3890.
2) alpha-D-Galactose <=> alpha-D-Galactose 1-phosphate. ATP + alpha-D-Galactose <=> ADP + alpha-D-Galactose 1-phosphate (R01092, EC 2.7.1.6). Catalysed by galactokinase: Emtol_0576, Emtol_0738, Emtol_4120.
3) alpha-D-Galactose 1-phosphate + UDP-glucose <=> UDP-alpha-D-galactose + D-Glucose 1-phosphate. Reaction R00955.
4) UDP-alpha-D-galactose <=> UDP-glucose. UDP-glucose <=> UDP-alpha-D-galactose (R00291, EC 5.1.3.2). Catalysed by UDP-glucose 4-epimerase: Emtol_0608.

Reaction sequence 71 (genes listed for only part of it):
1) D-Glucose 1-phosphate <=> UDP-glucose. Reaction R00289.
2) UDP-glucose <=> Amylose. UDP-glucose + Amylose <=> UDP + Amylose (R00292, EC 2.4.1.11). Catalysed by glycogen synthase: Emtol_1603.
3) From the substrate of step 1: D-Glucose 1-phosphate <=> ADP-glucose. Reaction R00948.
4) ADP-glucose <=> Amylose. ADP-glucose + Amylose <=> ADP + Amylose (R02421, EC 2.4.1.21). Catalysed by starch synthase: Emtol_0632.
5) Amylose <=> Starch (R02110, EC 2.4.1.18). Catalysed by 1,4-alpha-glucan branching enzyme: Emtol_1096, Emtol_3673.

Reaction sequence 72 (genes listed for only part of it):
1) Hydroxyproline <=> cis-4-Hydroxy-D-proline (R03296, EC 5.1.1.8). Catalysed by 4-hydroxyproline epimerase: Emtol_3473.
2) cis-4-Hydroxy-D-proline <=> 1-Pyrroline-4-hydroxy-2-carboxylate. Reaction R11428.
3) 1-Pyrroline-4-hydroxy-2-carboxylate <=> 2,5-Dioxopentanoate. 1-Pyrroline-4-hydroxy-2-carboxylate + H2O <=> 2,5-Dioxopentanoate + Ammonia (R02280, EC 3.5.4.22). Catalysed by 1-pyrroline-4-hydroxy-2-carboxylate deaminase: Emtol_3474.
4) 2,5-Dioxopentanoate <=> 2-Oxoglutarate. 2,5-Dioxopentanoate + NADP+ + H2O <=> 2-Oxoglutarate + NADPH + H+ (R00264, EC 1.2.1.26). Catalysed by 2,5-dioxopentanoate dehydrogenase: Emtol_1793.

Reaction sequence 73 (genes listed for only part of it):
1) 3-Phospho-D-glycerate <=> 3-Phosphonooxypyruvate. 3-Phospho-D-glycerate + NAD+ <=> 3-Phosphonooxypyruvate + NADH + H+ (R01513, EC 1.1.1.95). Catalysed by D-3-phosphoglycerate dehydrogenase / 2-oxoglutarate reductase: Emtol_1248, Emtol_2514, Emtol_3898.
2) 3-Phosphonooxypyruvate <=> O-Phospho-L-serine. O-Phospho-L-serine + 2-Oxoglutarate <=> 3-Phosphonooxypyruvate + L-Glutamate (R04173, EC 2.6.1.52). Catalysed by phosphoserine aminotransferase: Emtol_2429, Emtol_3705.
3) O-Phospho-L-serine <=> L-Serine. Reaction R00582.

Reaction sequence 74 (genes listed for only part of it):
1) L-Arginine <=> Agmatine. L-Arginine <=> Agmatine + CO2 (R00566, EC 4.1.1.19). Catalysed by arginine decarboxylase: Emtol_2617.
2) Agmatine <=> Putrescine. Reaction R01157.
3) New starting compound: S-Adenosyl-L-methionine <=> S-Adenosylmethioninamine. Reaction R00178.
4) S-Adenosylmethioninamine + Putrescine <=> Spermidine. S-Adenosylmethioninamine + Putrescine <=> 5'-Methylthioadenosine + Spermidine (R01920, EC 2.5.1.16). Catalysed by spermidine synthase: Emtol_0469.

Reaction sequence 75:
1) Starch <=> D-Glucose 1-phosphate. Starch + Orthophosphate <=> Amylose + D-Glucose 1-phosphate (R02111, EC 2.4.1.1). Catalysed by glycogen phosphorylase: Emtol_1710.
2) D-Glucose 1-phosphate <=> D-Glucose 6-phosphate (R08639, EC 5.4.2.2). Catalysed by phosphoglucomutase: Emtol_2495.

Reaction sequence 76 (genes listed for only part of it):
1) GMP <=> Guanosine. GMP + H2O <=> Guanosine + Orthophosphate (R01227, EC 3.1.3.5). Catalysed by 5'/3'-nucleotidase: Emtol_4169.
2) Guanosine <=> Guanine. Guanosine + Orthophosphate <=> Guanine + alpha-D-Ribose 1-phosphate (R02147, EC 2.4.2.1). Catalysed by purine-nucleoside phosphorylase: Emtol_0343.
3) Guanine <=> Xanthine. Reaction R01676.
4) Xanthine <=> Urate. Reaction R02103 or R02107.

Reaction sequence 77 (genes listed for only part of it):
1) Sedoheptulose 7-phosphate <=> D-glycero-alpha-D-manno-Heptose 7-phosphate (R09769, EC 5.3.1.28). Catalysed by D-sedoheptulose 7-phosphate isomerase: Emtol_3950.
2) D-glycero-alpha-D-manno-Heptose 7-phosphate <=> D-glycero-alpha-D-manno-Heptose 1,7-bisphosphate. Reaction R09770.
3) D-glycero-alpha-D-manno-Heptose 1,7-bisphosphate <=> D-glycero-alpha-D-manno-Heptose 1-phosphate. D-glycero-alpha-D-manno-Heptose 1,7-bisphosphate + H2O <=> D-glycero-alpha-D-manno-Heptose 1-phosphate + Orthophosphate (R09771, EC 3.1.3.83). Catalysed by D-glycero-D-manno-heptose 1,7-bisphosphate phosphatase: Emtol_2619.
4) D-glycero-alpha-D-manno-Heptose 1-phosphate <=> GDP-D-glycero-alpha-D-manno-heptose. Reaction R09772.

Reaction sequence 78 (genes listed for only part of it):
1) UDP-N-acetyl-alpha-D-glucosamine <=> UDP-N-acetyl-2-amino-2-deoxy-D-glucuronate. UDP-N-acetyl-alpha-D-glucosamine + 2 NAD+ + H2O <=> UDP-N-acetyl-2-amino-2-deoxy-D-glucuronate + 2 NADH + 2 H+ (R00421, EC 1.1.1.136). Catalysed by UDP-N-acetyl-D-glucosamine/UDP-N-acetyl-D-galactosamine dehydrogenase: Emtol_1778.
2) UDP-N-acetyl-2-amino-2-deoxy-D-glucuronate <=> UDP-N-acetyl-D-galactosaminuronic acid. Reaction R08706.
3) From the substrate of step 1: UDP-N-acetyl-alpha-D-glucosamine <=> UDP-N-acetyl-D-galactosamine. Reaction R00418.
4) UDP-N-acetyl-D-galactosamine <=> UDP-N-acetyl-D-galactosaminuronic acid. UDP-N-acetyl-D-galactosamine + 2 NAD+ + H2O <=> UDP-N-acetyl-D-galactosaminuronic acid + 2 NADH + 2 H+ (R06894, EC 1.1.1.-). Catalysed by UDP-N-acetyl-D-glucosamine/UDP-N-acetyl-D-galactosamine dehydrogenase: Emtol_1778.

Reaction sequence 79 (genes listed for only part of it):
1) Lycopene <=> delta-Carotene. Reaction R06963.
2) delta-Carotene <=> alpha-Carotene (R06962, EC 5.5.1.19). Catalysed by lycopene beta-cyclase: Emtol_4266.
3) alpha-Carotene <=> Zeinoxanthin. alpha-Carotene + 2 Reduced ferredoxin + H+ + Oxygen <=> Zeinoxanthin + 2 Oxidized ferredoxin + H2O (R07530, EC 1.14.15.24). Catalysed by beta-carotene 3-hydroxylase: Emtol_1191.
4) Zeinoxanthin <=> Lutein. Reaction R07531.

Further reactions:
- 3-Hydroxypropionyl-CoA <=> Propenoyl-CoA. 3-Hydroxypropionyl-CoA <=> Propenoyl-CoA + H2O (R03045, EC 4.2.1.17). Catalysed by enoyl-CoA hydratase: Emtol_2000; 3-hydroxyacyl-CoA dehydrogenase / enoyl-CoA hydratase / 3-hydroxybutyryl-CoA epimerase: Emtol_0742.
- Propenoyl-CoA <=> Propanoyl-CoA. Propanoyl-CoA + NADP+ <=> Propenoyl-CoA + NADPH + H+ (R00919, EC 1.3.1.-). Catalysed by acrylyl-CoA reductase (NADPH): Emtol_2903.
- Catechol <=> 2-Hydroxymuconate semialdehyde. Catechol + Oxygen <=> 2-Hydroxymuconate semialdehyde (R00816, EC 1.13.11.2). Catalysed by catechol 2,3-dioxygenase: Emtol_3447.
- 4-Methylcatechol <=> 2-Hydroxy-5-methyl-cis,cis-muconic semialdehyde. 4-Methylcatechol + Oxygen <=> 2-Hydroxy-5-methyl-cis,cis-muconic semialdehyde (R05295, EC 1.13.11.2). Catalysed by catechol 2,3-dioxygenase: Emtol_3447.
- 3-Oxo-OPC8-CoA <=> OPC6-CoA. OPC6-CoA + Acetyl-CoA <=> CoA + 3-Oxo-OPC8-CoA (R07891, EC 2.3.1.16). Catalysed by acetyl-CoA acyltransferase: Emtol_2158.
- 3-Oxo-OPC6-CoA <=> OPC4-CoA. OPC4-CoA + Acetyl-CoA <=> CoA + 3-Oxo-OPC6-CoA (R07895, EC 2.3.1.16). Catalysed by acetyl-CoA acyltransferase: Emtol_2158.
- 3-Oxo-OPC4-CoA <=> (+)-7-Isojasmonic acid CoA. (+)-7-Isojasmonic acid CoA + Acetyl-CoA <=> CoA + 3-Oxo-OPC4-CoA (R07899, EC 2.3.1.16). Catalysed by acetyl-CoA acyltransferase: Emtol_2158.
- (2S)-Ethylmalonyl-CoA <=> (2R)-Ethylmalonyl-CoA (R09979, EC 5.1.99.1). Catalysed by methylmalonyl-CoA/ethylmalonyl-CoA epimerase: Emtol_0458.
- 2-Oxoglutarate <=> L-Glutamate. L-Glutamate + NADP+ + H2O <=> 2-Oxoglutarate + Ammonia + NADPH + H+ (R00248, EC 1.4.1.13). Catalysed by glutamate synthase (NADPH) large chain: Emtol_3936; glutamate synthase (NADPH) small chain: Emtol_3935.
- D-Erythrose 4-phosphate + Glycerone phosphate <=> Sedoheptulose 1,7-bisphosphate. Sedoheptulose 1,7-bisphosphate <=> Glycerone phosphate + D-Erythrose 4-phosphate (R01829, EC 4.1.2.13). Catalysed by fructose-bisphosphate aldolase, class II: Emtol_2765.
- 5'-Methylthioadenosine <=> 5-Methylthio-D-ribose. 5'-Methylthioadenosine + H2O <=> Adenine + 5-Methylthio-D-ribose (R01401, EC 3.2.2.9). Catalysed by adenosylhomocysteine nucleosidase: Emtol_0978.
- (5S,6S)-6-Amino-5-hydroxycyclohexa-1,3-diene-1-carboxylate <=> (1R,6S)-6-Amino-5-oxocyclohex-2-ene-1-carboxylate (R09707, EC 5.3.3.17). Catalysed by trans-2,3-dihydro-3-hydroxyanthranilate isomerase: Emtol_1263.
- 5-Methylphenazine-1-carboxylate <=> Pyocyanine. 5-Methylphenazine-1-carboxylate + NADH + Oxygen <=> Pyocyanine + NAD+ + CO2 + H2O (R11346, EC 1.14.13.218). Catalysed by 5-methylphenazine-1-carboxylate 1-monooxygenase: Emtol_1587.
- 5-Oxopentanoate <=> Glutarate. 5-Oxopentanoate + NAD+ + H2O <=> Glutarate + NADH + H+ (R02401, EC 1.2.1.20). Catalysed by succinate-semialdehyde dehydrogenase / glutarate-semialdehyde dehydrogenase: Emtol_3249.
- (S)-2-Hydroxyglutarate <=> 2-Oxoglutarate. (S)-2-Hydroxyglutarate + Quinone <=> 2-Oxoglutarate + Hydroquinone (R12217, EC 1.1.5.13). Catalysed by (S)-2-hydroxyglutarate dehydrogenase: Emtol_1548.
- Glutaryl-CoA <=> Crotonoyl-CoA. Glutaryl-CoA + Electron-transferring flavoprotein <=> Crotonoyl-CoA + Reduced electron-transferring flavoprotein + CO2 (R02488, EC 1.3.8.6). Catalysed by glutaryl-CoA dehydrogenase: Emtol_3069.
- L-2-Aminoadipate 6-semialdehyde <=> L-2-Aminoadipate (R13037). Catalysed by L-aminoadipate-semialdehyde dehydrogenase: Emtol_3651.
- 4-Amino-5-hydroxymethyl-2-methylpyrimidine diphosphate + 2-(2-Carboxy-4-methylthiazol-5-yl)ethyl phosphate <=> Thiamin monophosphate. 4-Amino-5-hydroxymethyl-2-methylpyrimidine diphosphate + 2-(2-Carboxy-4-methylthiazol-5-yl)ethyl phosphate <=> Thiamin monophosphate + Diphosphate + CO2 (R10712, EC 2.5.1.3). Catalysed by thiamine-phosphate pyrophosphorylase: Emtol_2726.
- Thiamin monophosphate <=> Thiamin diphosphate. ATP + Thiamin monophosphate <=> ADP + Thiamin diphosphate (R00617, EC 2.7.4.16). Catalysed by thiamine-monophosphate kinase: Emtol_1213.
- 2-Methoxy-6-all-trans-polyprenyl-1,4-benzoquinol <=> 5-Methoxy-2-methyl-3-(all-trans-polyprenyl)benzene-1,4-diol. S-Adenosyl-L-methionine + 2-Methoxy-6-all-trans-polyprenyl-1,4-benzoquinol <=> S-Adenosyl-L-homocysteine + 5-Methoxy-2-methyl-3-(all-trans-polyprenyl)benzene-1,4-diol (R09737, EC 2.1.1.201). Catalysed by demethylmenaquinone methyltransferase / 2-methoxy-6-polyprenyl-1,4-benzoquinol methylase: Emtol_2510.
- UDP-glucose <=> UDP-glucuronate. UDP-glucose + H2O + 2 NAD+ <=> UDP-glucuronate + 2 NADH + 2 H+ (R00286, EC 1.1.1.22). Catalysed by UDPglucose 6-dehydrogenase: Emtol_1004.
- D-Glucuronate <=> L-Gulonate. L-Gulonate + NADP+ <=> D-Glucuronate + NADPH + H+ (R01481, EC 1.1.1.2). Catalysed by alcohol dehydrogenase (NADP+): Emtol_0723.
- Xylitol <=> D-Xylulose. Xylitol + NAD+ <=> D-Xylulose + NADH + H+ (R01896, EC 1.1.1.14). Catalysed by L-iditol 2-dehydrogenase: Emtol_1588.
- D-Xylulose <=> D-Xylulose 5-phosphate. ATP + D-Xylulose <=> ADP + D-Xylulose 5-phosphate (R01639, EC 2.7.1.17). Catalysed by xylulokinase: Emtol_2422.
- Cob(II)yrinate a,c diamide <=> Adenosyl cobyrinate a,c diamide. 2 ATP + 2 Cob(II)yrinate a,c diamide + [Reduced NADPH---hemoprotein reductase] <=> 2 Triphosphate + 2 Adenosyl cobyrinate a,c diamide + [Oxidized NADPH---hemoprotein reductase] (R12184, EC 2.5.1.17). Catalysed by cob(I)alamin adenosyltransferase: Emtol_1322.
- trans-Cinnamate <=> cis-3-(3-Carboxyethenyl)-3,5-cyclohexadiene-1,2-diol. trans-Cinnamate + Oxygen + NADH + H+ <=> cis-3-(3-Carboxyethenyl)-3,5-cyclohexadiene-1,2-diol + NAD+ (R06783, EC 1.14.12.19). Catalysed by 3-phenylpropionate/trans-cinnamate dioxygenase ferredoxin reductase component: Emtol_3253.
- 2-(1,2-Epoxy-1,2-dihydrophenyl)acetyl-CoA <=> 2-Oxepin-2(3H)-ylideneacetyl-CoA (R09837, EC 5.3.3.18). Catalysed by 2-(1,2-epoxy-1,2-dihydrophenyl)acetyl-CoA isomerase: Emtol_2531.
- 3-Oxo-5,6-dehydrosuberyl-CoA <=> 5-Carboxy-2-pentenoyl-CoA. 3-Oxo-5,6-dehydrosuberyl-CoA + CoA <=> 5-Carboxy-2-pentenoyl-CoA + Acetyl-CoA (R09839, EC 2.3.1.223). Catalysed by 2-(1,2-epoxy-1,2-dihydrophenyl)acetyl-CoA isomerase: Emtol_2531.
- 5-Carboxy-2-pentenoyl-CoA <=> (3S)-3-Hydroxyadipyl-CoA. 5-Carboxy-2-pentenoyl-CoA + H2O <=> (3S)-3-Hydroxyadipyl-CoA (R06942, EC 4.2.1.17). Catalysed by enoyl-CoA hydratase: Emtol_2000; 3-hydroxyacyl-CoA dehydrogenase / enoyl-CoA hydratase / 3-hydroxybutyryl-CoA epimerase: Emtol_0742.
- (3S)-3-Hydroxyadipyl-CoA <=> 3-Oxoadipyl-CoA. (3S)-3-Hydroxyadipyl-CoA + NAD+ <=> 3-Oxoadipyl-CoA + NADH + H+ (R06941, EC 1.1.1.35). Catalysed by 3-hydroxyacyl-CoA dehydrogenase / enoyl-CoA hydratase / 3-hydroxybutyryl-CoA epimerase: Emtol_0742.
- 3-Oxoadipyl-CoA <=> Succinyl-CoA. Succinyl-CoA + Acetyl-CoA <=> CoA + 3-Oxoadipyl-CoA (R00829, EC 2.3.1.16). Catalysed by acetyl-CoA acyltransferase: Emtol_2158.
- Coproporphyrin III <=> Fe-coproporphyrin III. Fe-coproporphyrin III + 2 H+ <=> Coproporphyrin III + Fe2+ (R11329, EC 4.99.1.9). Catalysed by protoporphyrin/coproporphyrin ferrochelatase: Emtol_3465.
- 3-Hydroxy-L-kynurenine <=> 3-Hydroxyanthranilate. 3-Hydroxy-L-kynurenine + H2O <=> 3-Hydroxyanthranilate + L-Alanine (R02668, EC 3.7.1.3). Catalysed by kynureninase: Emtol_3679.
- (2S,3R)-3-Hydroxybutane-1,2,3-tricarboxylate <=> Succinate. (2S,3R)-3-Hydroxybutane-1,2,3-tricarboxylate <=> Pyruvate + Succinate (R00409, EC 4.1.3.30). Catalysed by isocitrate/methylisocitrate lyase: Emtol_0634.
- GDP-mannose <=> GDP-L-galactose (R00889, EC 5.1.3.18). Catalysed by GDP-D-mannose 3', 5'-epimerase: Emtol_0426.
- Oxaloacetate <=> L-Aspartate. L-Aspartate + 2-Oxoglutarate <=> Oxaloacetate + L-Glutamate (R00355, EC 2.6.1.1). Catalysed by aspartate aminotransferase: Emtol_2001.
- Pyruvate <=> L-Alanine. L-Alanine + 2-Oxoglutarate <=> Pyruvate + L-Glutamate (R00258, EC 2.6.1.2). Catalysed by alanine-synthesizing transaminase: Emtol_4255.
- Coenzyme M 7-mercaptoheptanoylthreonine-phosphate heterodisulfide <=> Coenzyme B + Coenzyme M. Coenzyme M 7-mercaptoheptanoylthreonine-phosphate heterodisulfide + Dihydromethanophenazine <=> Coenzyme B + Coenzyme M + Methanophenazine (R04540, EC 1.8.98.1). Catalysed by heterodisulfide reductase subunit D: Emtol_1497.
- Indoleglycerol phosphate <=> Indole. Indoleglycerol phosphate <=> Indole + D-Glyceraldehyde 3-phosphate (R02340, EC 4.2.1.20). Catalysed by tryptophan synthase alpha chain: Emtol_2090; tryptophan synthase beta chain: Emtol_2088.
- Acetate <=> Acetyl-CoA. ATP + Acetate + CoA <=> AMP + Diphosphate + Acetyl-CoA (R00235, EC 6.2.1.1). Catalysed by acetyl-CoA synthetase: Emtol_3808.
- L-Gulonate <=> L-Gulono-1,4-lactone. L-Gulono-1,4-lactone + H2O <=> L-Gulonate (R02933, EC 3.1.1.17). Catalysed by gluconolactonase: Emtol_2040, Emtol_3340.
- 5,10-Methylenetetrahydrofolate <=> 5-Methyltetrahydrofolate. 5-Methyltetrahydrofolate + NAD+ <=> 5,10-Methylenetetrahydrofolate + NADH + H+ (R07168, EC 1.5.1.54). Catalysed by methylenetetrahydrofolate reductase (NADH): Emtol_2890.
- 2-Oxo-3-hydroxy-4-phosphobutanoate <=> O-Phospho-4-hydroxy-L-threonine. O-Phospho-4-hydroxy-L-threonine + 2-Oxoglutarate <=> 2-Oxo-3-hydroxy-4-phosphobutanoate + L-Glutamate (R05085, EC 2.6.1.52). Catalysed by phosphoserine aminotransferase: Emtol_2429, Emtol_3705.
- 3-Amino-2-oxopropyl phosphate <=> Pyridoxine phosphate. 3-Amino-2-oxopropyl phosphate + 1-Deoxy-D-xylulose 5-phosphate <=> Pyridoxine phosphate + Orthophosphate + 2 H2O (R05838, EC 2.6.99.2). Catalysed by pyridoxine 5-phosphate synthase: Emtol_1815.
- Pyridoxine phosphate <=> Pyridoxal phosphate. Pyridoxine phosphate + Oxygen <=> Hydrogen peroxide + Pyridoxal phosphate (R00278, EC 1.4.3.5). Catalysed by pyridoxamine 5'-phosphate oxidase: Emtol_0462, Emtol_R0042.

Name of this pathway: Metabolic pathways - Emticicia oligotrophica
KEGG pathway eol01100
